A KEGG organism pathway
Organism: Anopheles albimanus (Eukaryotes > Animals > Insects > Diptera) (part 1 of 2)
Projected from a reference pathway through KEGG orthologs, so not all of it need apply to this organism.

[Reaction sequence 1]
Step 1: Glycine <=> 5-Aminolevulinate. Succinyl-CoA + Glycine <=> 5-Aminolevulinate + CoA + CO2 (R00830, EC 2.3.1.37). Catalysed by 5-aminolevulinate synthase: Alas (118461796).
Step 2: 5-Aminolevulinate <=> Porphobilinogen. 2 5-Aminolevulinate <=> Porphobilinogen + 2 H2O (R00036, EC 4.2.1.24). Catalysed by porphobilinogen synthase: 118464501.
Step 3: Porphobilinogen <=> Hydroxymethylbilane. 4 Porphobilinogen + H2O <=> Hydroxymethylbilane + 4 Ammonia (R00084, EC 2.5.1.61). Catalysed by hydroxymethylbilane synthase: l(3)02640 (118465989).
Step 4: Hydroxymethylbilane <=> Uroporphyrinogen III. Hydroxymethylbilane <=> Uroporphyrinogen III + H2O (R03165, EC 4.2.1.75). Catalysed by uroporphyrinogen-III synthase: 118457239.
Step 5: Uroporphyrinogen III <=> Coproporphyrinogen III. Uroporphyrinogen III <=> Coproporphyrinogen III + 4 CO2 (R03197, EC 4.1.1.37). Catalysed by uroporphyrinogen decarboxylase: Urod (118462740).
Step 6: Coproporphyrinogen III <=> Protoporphyrinogen IX. Coproporphyrinogen III + Oxygen <=> Protoporphyrinogen IX + 2 CO2 + 2 H2O (R03220, EC 1.3.3.3). Catalysed by coproporphyrinogen III oxidase: Coprox (118464670).
Step 7: Protoporphyrinogen IX <=> Protoporphyrin. Protoporphyrinogen IX + 3 Oxygen <=> Protoporphyrin + 3 Hydrogen peroxide (R03222, EC 1.3.3.4). Catalysed by protoporphyrinogen/coproporphyrinogen III oxidase: Ppox (118468647).
Step 8: Protoporphyrin <=> Heme. Protoporphyrin + Fe2+ <=> Heme + 2 H+ (R00310, EC 4.98.1.1). Catalysed by protoporphyrin/coproporphyrin ferrochelatase: FeCH (118459956).

[Reaction sequence 2]
Step 1: Acetyl-CoA <=> Acetoacetyl-CoA. 2 Acetyl-CoA <=> CoA + Acetoacetyl-CoA (R00238, EC 2.3.1.16, 2.3.1.9). Catalysed by acetyl-CoA C-acetyltransferase: Acat2 (118461716), Acat1 (118465561); acetyl-CoA acyltransferase 2: yip2 (118466474); acetyl-CoA acyltransferase: Mtpbeta (118463732).
Step 2: Acetoacetyl-CoA + Acetyl-CoA <=> (S)-3-Hydroxy-3-methylglutaryl-CoA. (S)-3-Hydroxy-3-methylglutaryl-CoA + CoA <=> Acetyl-CoA + H2O + Acetoacetyl-CoA (R01978, EC 2.3.3.10). Catalysed by hydroxymethylglutaryl-CoA synthase: 118466449.
Step 3: (S)-3-Hydroxy-3-methylglutaryl-CoA <=> (R)-Mevalonate. (R)-Mevalonate + CoA + 2 NADP+ <=> (S)-3-Hydroxy-3-methylglutaryl-CoA + 2 NADPH + 2 H+ (R02082, EC 1.1.1.34). Catalysed by hydroxymethylglutaryl-CoA reductase (NADPH): Hmgcr (118460664).
Step 4: (R)-Mevalonate <=> (R)-5-Phosphomevalonate. ATP + (R)-Mevalonate <=> ADP + (R)-5-Phosphomevalonate (R02245, EC 2.7.1.36). Catalysed by mevalonate kinase: 118459030.
Step 5: (R)-5-Phosphomevalonate <=> (R)-5-Diphosphomevalonate. ATP + (R)-5-Phosphomevalonate <=> ADP + (R)-5-Diphosphomevalonate (R03245, EC 2.7.4.2). Catalysed by phosphomevalonate kinase: 118465697.
Step 6: (R)-5-Diphosphomevalonate <=> Isopentenyl diphosphate. ATP + (R)-5-Diphosphomevalonate <=> ADP + Orthophosphate + Isopentenyl diphosphate + CO2 (R01121, EC 4.1.1.33). Catalysed by diphosphomevalonate decarboxylase: Mvd (118456712).
Step 7: Isopentenyl diphosphate <=> Dimethylallyl diphosphate (R01123, EC 5.3.3.2). Catalysed by isopentenyl-diphosphate Delta-isomerase: Idi (118459016).

[Reaction sequence 3]
Step 1: Dimethylallyl diphosphate + Isopentenyl diphosphate <=> Geranyl diphosphate. Dimethylallyl diphosphate + Isopentenyl diphosphate <=> Diphosphate + Geranyl diphosphate (R01658, EC 2.5.1.1). Catalysed by farnesyl diphosphate synthase: Fpps (118466987); geranylgeranyl diphosphate synthase, type III: qm (118462863).
Step 2: Geranyl diphosphate + Isopentenyl diphosphate <=> trans,trans-Farnesyl diphosphate. Geranyl diphosphate + Isopentenyl diphosphate <=> Diphosphate + trans,trans-Farnesyl diphosphate (R02003, EC 2.5.1.10). Catalysed by farnesyl diphosphate synthase: Fpps; geranylgeranyl diphosphate synthase, type III: qm.
Step 3: trans,trans-Farnesyl diphosphate + Isopentenyl diphosphate <=> Geranylgeranyl diphosphate. trans,trans-Farnesyl diphosphate + Isopentenyl diphosphate <=> Diphosphate + Geranylgeranyl diphosphate (R02061, EC 2.5.1.29). Catalysed by geranylgeranyl diphosphate synthase, type III: qm.

[Reaction sequence 4 (genes listed for only part of it)]
Step 1: D-Ribulose 1,5-bisphosphate <=> 2-Phosphoglycolate + 3-Phospho-D-glycerate. Reaction R03140. No gene is listed for this step.
Step 2: 2-Phosphoglycolate <=> Glycolate. 2-Phosphoglycolate + H2O <=> Glycolate + Orthophosphate (R01334, EC 3.1.3.18). Catalysed by phosphoglycolate phosphatase: 118464366.
Step 3: Glycolate + Oxygen <=> Glyoxylate + Hydrogen peroxide (R00475, EC 1.1.3.15). Catalysed by (S)-2-hydroxy-acid oxidase: Hao (118464721), 118467957.
Step 4: Hydrogen peroxide <=> Oxygen. 2 Hydrogen peroxide <=> Oxygen + 2 H2O (R00009, EC 1.11.1.6). Catalysed by catalase: 118463499.
Step 5: From the product of step 3: Glyoxylate + L-Glutamate <=> 2-Oxoglutarate + Glycine. Glycine + 2-Oxoglutarate <=> Glyoxylate + L-Glutamate (R00372, EC 2.6.1.44). Catalysed by alanine-glyoxylate transaminase / (R)-3-amino-2-methylpropionate-pyruvate transaminase: 118465825; alanine-glyoxylate transaminase / serine-glyoxylate transaminase / serine-pyruvate transaminase: Agxt (118459810), 118467464.
Alternative to step 5: Glyoxylate => Glycine. L-Alanine + Glyoxylate <=> Pyruvate + Glycine (R00369, EC 2.6.1.44). Catalysed by alanine-glyoxylate transaminase / (R)-3-amino-2-methylpropionate-pyruvate transaminase: 118465825; alanine-glyoxylate transaminase / serine-glyoxylate transaminase / serine-pyruvate transaminase: Agxt, 118467464.
Step 6: Glycine <=> L-Serine. 5,10-Methylenetetrahydrofolate + Glycine + H2O <=> Tetrahydrofolate + L-Serine (R00945, EC 2.1.2.1). Catalysed by glycine hydroxymethyltransferase: Shmt (118466157).
Step 7: L-Serine + Glyoxylate <=> Hydroxypyruvate + Glycine (R00588, EC 2.6.1.45). Catalysed by alanine-glyoxylate transaminase / serine-glyoxylate transaminase / serine-pyruvate transaminase: Agxt, 118467464.
Step 8: Hydroxypyruvate <=> D-Glycerate. D-Glycerate + NAD+ <=> Hydroxypyruvate + NADH + H+ (R01388, EC 1.1.1.81). Catalysed by glyoxylate/hydroxypyruvate reductase: 118458627. Alternatively: D-Glycerate + NADP+ <=> Hydroxypyruvate + NADPH + H+ (R01392, EC 1.1.1.79, 1.1.1.81). Catalysed by glyoxylate/hydroxypyruvate reductase: 118458627.
Step 9: D-Glycerate <=> 3-Phospho-D-glycerate. Reaction R01514. No gene is listed for this step.
Step 10: From the product of step 7: Glycine <=> Ammonia. Glycine + Tetrahydrofolate + NAD+ <=> 5,10-Methylenetetrahydrofolate + Ammonia + CO2 + NADH + H+ (R01221, EC 1.4.1.27). Catalysed by glycine cleavage system P protein (glycine dehydrogenase): 118459581; dihydrolipoyl dehydrogenase: 118467027; glycine cleavage system T protein (aminomethyltransferase): 118456611; glycine cleavage system H protein: ppl (118464773).

[Reaction sequence 5 (genes listed for only part of it)]
Step 1: Acetyl-CoA + Oxaloacetate <=> Citrate. Citrate + CoA <=> Acetyl-CoA + H2O + Oxaloacetate (R00351, EC 2.3.3.1). Catalysed by citrate synthase: kdn (118462798).
Step 2: Citrate <=> cis-Aconitate. Citrate <=> cis-Aconitate + H2O (R01325, EC 4.2.1.3). Catalysed by aconitate hydratase: 118457228, 118462497.
Step 3: cis-Aconitate <=> Isocitrate. Isocitrate <=> cis-Aconitate + H2O (R01900, EC 4.2.1.3). Catalysed by aconitate hydratase: 118457228, 118462497.
Step 4: Isocitrate <=> Glyoxylate. Reaction R00479. No gene is listed for this step.
Step 5: Acetyl-CoA + Glyoxylate => (S)-Malate. Reaction R00472 or R00473 then R10612. No gene is listed for this step.
Step 6: (S)-Malate <=> Oxaloacetate. (S)-Malate + NAD+ <=> Oxaloacetate + NADH + H+ (R00342, EC 1.1.1.37). Catalysed by malate dehydrogenase: Mdh1 (118460009); malate dehydrogenase: Mdh2 (118457260).

[Reaction sequence 6 (genes listed for only part of it)]
Step 1: Ammonia <=> L-Glutamine. ATP + L-Glutamate + Ammonia <=> ADP + Orthophosphate + L-Glutamine (R00253, EC 6.3.1.2). Catalysed by glutamine synthetase: 118460911, Gs1 (118466949).
Step 2: L-Glutamine <=> Carbamoyl phosphate. 2 ATP + L-Glutamine + HCO3- + H2O <=> 2 ADP + Orthophosphate + L-Glutamate + Carbamoyl phosphate (R00575, EC 6.3.5.5). Catalysed by carbamoyl-phosphate synthase / aspartate carbamoyltransferase / dihydroorotase: rudimentary (118465753).
Step 3: Carbamoyl phosphate <=> L-Citrulline. Reaction R01398. No gene is listed for this step.
Step 4: L-Citrulline <=> N-(L-Arginino)succinate. ATP + L-Citrulline + L-Aspartate <=> AMP + Diphosphate + N-(L-Arginino)succinate (R01954, EC 6.3.4.5). Catalysed by argininosuccinate synthase: Ass (118461356).
Step 5: N-(L-Arginino)succinate <=> L-Arginine. N-(L-Arginino)succinate <=> Fumarate + L-Arginine (R01086, EC 4.3.2.1). Catalysed by argininosuccinate lyase: Argl (118461945).
Step 6: L-Arginine <=> CO2 + Ammonia. Reaction R13308. No gene is listed for this step.

[Further reactions]
OPC8-CoA <=> trans-2-Enoyl-OPC8-CoA. OPC8-CoA + FAD <=> trans-2-Enoyl-OPC8-CoA + FADH2 (R07888, EC 1.3.3.6). Catalysed by acyl-CoA oxidase: Acox3 (118457040), 118461730, 118463945, 118463946, 118467667.
OPC6-CoA <=> trans-2-Enoyl-OPC6-CoA. OPC6-CoA + FAD <=> trans-2-Enoyl-OPC6-CoA + FADH2 (R07892, EC 1.3.3.6). Catalysed by acyl-CoA oxidase: Acox3, 118461730, 118463945, 118463946, 118467667.
OPC4-CoA <=> trans-2-Enoyl-OPC4-CoA. OPC4-CoA + FAD <=> trans-2-Enoyl-OPC4-CoA + FADH2 (R07896, EC 1.3.3.6). Catalysed by acyl-CoA oxidase: Acox3, 118461730, 118463945, 118463946, 118467667.
4-Coumarate <=> p-Coumaroyl-CoA. ATP + 4-Coumarate + CoA <=> AMP + Diphosphate + p-Coumaroyl-CoA (R01616, EC 6.2.1.12). Catalysed by 4-coumarate--CoA ligase: 118457327, 118457330.
3-Methyl-2-oxobutanoic acid <=> L-Valine. L-Valine + 2-Oxoglutarate <=> 3-Methyl-2-oxobutanoic acid + L-Glutamate (R01214, EC 2.6.1.42). Catalysed by branched-chain amino acid aminotransferase: Bcat (118466036).
(S)-3-Methyl-2-oxopentanoic acid <=> L-Isoleucine. L-Isoleucine + 2-Oxoglutarate <=> (S)-3-Methyl-2-oxopentanoic acid + L-Glutamate (R02199, EC 2.6.1.42). Catalysed by branched-chain amino acid aminotransferase: Bcat.
L-Glutamate <=> L-Glutamyl-tRNA(Glu). tRNA(Glu) + L-Glutamate + ATP <=> L-Glutamyl-tRNA(Glu) + Diphosphate + AMP (R05578, EC 6.1.1.17). Catalysed by glutamyl-tRNA synthetase: GluRS-m (118468618); bifunctional glutamyl/prolyl-tRNA synthetase: GluProRS (118457540).
FMN <=> FAD. ATP + FMN <=> Diphosphate + FAD (R00161, EC 2.7.7.2). Catalysed by FAD synthetase: 118461400.
4-Hydroxybenzoate + all-trans-Polyprenyl diphosphate <=> 4-Hydroxy-3-polyprenylbenzoate. all-trans-Polyprenyl diphosphate + 4-Hydroxybenzoate <=> 4-Hydroxy-3-polyprenylbenzoate + Diphosphate (R05000, EC 2.5.1.39). Catalysed by 4-hydroxybenzoate polyprenyltransferase: Coq2 (118461459).
2-Methoxy-6-all-trans-polyprenyl-1,4-benzoquinol <=> 5-Methoxy-2-methyl-3-(all-trans-polyprenyl)benzene-1,4-diol. S-Adenosyl-L-methionine + 2-Methoxy-6-all-trans-polyprenyl-1,4-benzoquinol <=> S-Adenosyl-L-homocysteine + 5-Methoxy-2-methyl-3-(all-trans-polyprenyl)benzene-1,4-diol (R09737, EC 2.1.1.201). Catalysed by 2-methoxy-6-polyprenyl-1,4-benzoquinol methylase: Coq5 (118466567).
5-Methoxy-2-methyl-3-(all-trans-polyprenyl)benzene-1,4-diol <=> 3-Demethylubiquinol. 5-Methoxy-2-methyl-3-(all-trans-polyprenyl)benzene-1,4-diol + Reduced acceptor + Oxygen <=> 3-Demethylubiquinol + Acceptor + H2O (R12067, EC 1.14.99.60). Catalysed by 3-demethoxyubiquinol 3-hydroxylase: Coq7 (118458227).
D-Fructose 6-phosphate <=> D-Mannose 6-phosphate. D-Mannose 6-phosphate <=> D-Fructose 6-phosphate (R00772, EC 5.3.1.8). Catalysed by mannose-6-phosphate isomerase: Mpi (118457877).
D-Mannose 6-phosphate <=> D-Mannose 1-phosphate (R01818, EC 5.4.2.8). Catalysed by phosphomannomutase: Pmm2 (118466954).
D-Mannose 1-phosphate <=> GDP-mannose. GTP + D-Mannose 1-phosphate <=> Diphosphate + GDP-mannose (R00885, EC 2.7.7.13). Catalysed by mannose-1-phosphate guanylyltransferase: Gmppb (118459857), Gmppa (118465374).
L-Methionine <=> S-Adenosyl-L-methionine. Orthophosphate + Diphosphate + S-Adenosyl-L-methionine <=> ATP + L-Methionine + H2O (R00177, EC 2.5.1.6). Catalysed by S-adenosylmethionine synthetase: Sam-S (118468326).
L-Tryptophan <=> Tryptamine. L-Tryptophan <=> Tryptamine + CO2 (R00685, EC 4.1.1.105, 4.1.1.28). Catalysed by aromatic-L-amino-acid/L-tryptophan decarboxylase: 118456422.
Amylose <=> Starch (R02110, EC 2.4.1.18). Catalysed by 1,4-alpha-glucan branching enzyme: AGBE (118465163).
L-Aspartate <=> beta-Alanine. L-Aspartate <=> beta-Alanine + CO2 (R00489, EC 4.1.1.11, 4.1.1.15). Catalysed by glutamate decarboxylase: Gad1 (118462857); sulfinoalanine decarboxylase / aspartate 1-decarboxylase: 118458693, black (118458896).
Phenylpyruvate <=> L-Phenylalanine. L-Phenylalanine + 2-Oxoglutarate <=> Phenylpyruvate + L-Glutamate (R00694, EC 2.6.1.1, 2.6.1.5). Catalysed by tyrosine aminotransferase: Tat (118457580); aspartate aminotransferase, cytoplasmic: Got1 (118461800); aspartate aminotransferase, mitochondrial: Got2 (118457692).
trans,trans-Farnesyl diphosphate <=> ditrans,polycis-Polyprenyl diphosphate. trans,trans-Farnesyl diphosphate + n Isopentenyl diphosphate <=> ditrans,polycis-Polyprenyl diphosphate + n Diphosphate (R05556, EC 2.5.1.87). Catalysed by ditrans,polycis-polyprenyl diphosphate synthase: Dhdds (118461230).
trans,trans-Farnesyl diphosphate <=> all-trans-Decaprenyl diphosphate. trans,trans-Farnesyl diphosphate + 7 Isopentenyl diphosphate <=> all-trans-Decaprenyl diphosphate + 7 Diphosphate (R09249, EC 2.5.1.91). Catalysed by decaprenyl-diphosphate synthase subunit 1: qless (118464696); decaprenyl-diphosphate synthase subunit 2: 118464726, 118464727.
trans,trans-Farnesyl diphosphate <=> S-Farnesyl protein. trans,trans-Farnesyl diphosphate + Protein-cysteine <=> S-Farnesyl protein + Diphosphate (R09844, EC 2.5.1.58). Catalysed by protein farnesyltransferase subunit beta: Fntb (118458290); protein farnesyltransferase/geranylgeranyltransferase type-1 subunit alpha: Fnta (118467017).
S-Farnesyl protein <=> Protein C-terminal S-farnesyl-L-cysteine. S-Farnesyl protein + H2O <=> Protein C-terminal S-farnesyl-L-cysteine + Peptide (R09845, EC 3.4.24.84). Catalysed by STE24 endopeptidase: 118461392; intramembrane prenyl-peptidase: Sras (118460160).
Protein C-terminal S-farnesyl-L-cysteine <=> Protein C-terminal S-farnesyl-L-cysteine methyl ester. S-Adenosyl-L-methionine + Protein C-terminal S-farnesyl-L-cysteine <=> S-Adenosyl-L-homocysteine + Protein C-terminal S-farnesyl-L-cysteine methyl ester (R04496, EC 2.1.1.100). Catalysed by protein-S-isoprenylcysteine O-methyltransferase: ste14 (118460959).
Acyl-carrier protein + Malonyl-CoA <=> Malonyl-[acyl-carrier protein]. Malonyl-CoA + Acyl-carrier protein <=> CoA + Malonyl-[acyl-carrier protein] (R01626, EC 2.3.1.39). Catalysed by [acyl-carrier-protein] S-malonyltransferase: beg (118467201).
Acetyl-CoA + Oxaloacetate <=> Citrate. ATP + Citrate + CoA <=> ADP + Orthophosphate + Acetyl-CoA + Oxaloacetate (R00352, EC 2.3.3.8). Catalysed by ATP citrate (pro-S)-lyase: ATPCL (118461159).
Acetyl-CoA <=> Malonyl-CoA. ATP + Acetyl-CoA + HCO3- <=> ADP + Orthophosphate + Malonyl-CoA (R00742, EC 6.4.1.2). Catalysed by acetyl-CoA carboxylase / biotin carboxylase 1: ACC (118467181).
Acetaldehyde <=> Acetate. Acetaldehyde + NAD+ + H2O <=> Acetate + NADH + H+ (R00710, EC 1.2.1.3). Catalysed by aldehyde dehydrogenase (NAD+): Aldh (118456428), 118457811, 118458539; aldehyde dehydrogenase family 7 member A1: Aldh7A1 (118456158).
Acetate <=> Acetyl-CoA. ATP + Acetate + CoA <=> AMP + Diphosphate + Acetyl-CoA (R00235, EC 6.2.1.1). Catalysed by acetyl-CoA synthetase: AcCoAS (118463710).
Propanoyl-CoA + Acetyl-CoA <=> 2-Methylacetoacetyl-CoA. Propanoyl-CoA + Acetyl-CoA <=> CoA + 2-Methylacetoacetyl-CoA (R00927, EC 2.3.1.16). Catalysed by acetyl-CoA acyltransferase 2: yip2; acetyl-CoA acyltransferase: Mtpbeta.
trans-Cinnamate <=> Cinnamoyl-CoA. ATP + trans-Cinnamate + CoA <=> AMP + Diphosphate + Cinnamoyl-CoA (R02255, EC 6.2.1.12). Catalysed by 4-coumarate--CoA ligase: 118457327, 118457330.
Acetaldehyde <=> Acetate. Acetaldehyde + NADP+ + H2O <=> Acetate + NADPH + H+ (R00711, EC 1.2.1.5). Catalysed by aldehyde dehydrogenase (NAD(P)+): Aldh-III (118465045).
Very-long-chain acyl-CoA + Malonyl-CoA <=> Very-long-chain 3-oxoacyl-CoA. Very-long-chain acyl-CoA + Malonyl-CoA <=> Very-long-chain 3-oxoacyl-CoA + CO2 + CoA (R10825, EC 2.3.1.199). Catalysed by elongation of very long chain fatty acids protein 6: Baldspot (118466724); elongation of very long chain fatty acids protein 4: 118464188.
Malonyl-CoA <=> Dodecanoyl-[acyl-carrier protein]. Malonyl-CoA + Acetyl-CoA <=> Dodecanoyl-[acyl-carrier protein] (R11671). Catalysed by [acyl-carrier-protein] S-malonyltransferase: beg.
4-Hydroxybenzoate + all-trans-Nonaprenyl diphosphate <=> 3-Nonaprenyl-4-hydroxybenzoate. all-trans-Nonaprenyl diphosphate + 4-Hydroxybenzoate <=> Diphosphate + 3-Nonaprenyl-4-hydroxybenzoate (R07273, EC 2.5.1.39). Catalysed by 4-hydroxybenzoate polyprenyltransferase: Coq2.
L-Aspartate <=> Oxaloacetate. L-Aspartate + 2-Oxoglutarate <=> Oxaloacetate + L-Glutamate (R00355, EC 2.6.1.1). Catalysed by aspartate aminotransferase, cytoplasmic: Got1; aspartate aminotransferase, mitochondrial: Got2.
Pyruvate <=> Phosphoenolpyruvate. ATP + Pyruvate <=> ADP + Phosphoenolpyruvate (R00200, EC 2.7.1.40). Catalysed by pyruvate kinase: 118462073.
Pyruvate <=> Acetyl-CoA. Pyruvate + CoA + NAD+ <=> Acetyl-CoA + CO2 + NADH + H+ (R00209, EC 1.2.1.104). Catalysed by pyruvate dehydrogenase E1 component subunit alpha: 118458201, 118467404; pyruvate dehydrogenase E1 component subunit beta: Pdhb (118467933); dihydrolipoyl dehydrogenase: 118467027; pyruvate dehydrogenase E2 component (dihydrolipoyllysine-residue acetyltransferase): muc (118467746).
Oxaloacetate <=> Phosphoenolpyruvate. GTP + Oxaloacetate <=> GDP + Phosphoenolpyruvate + CO2 (R00431, EC 4.1.1.32). Catalysed by phosphoenolpyruvate carboxykinase (GTP): Pepck1 (118457840).
Oxaloacetate <=> Phosphoenolpyruvate. ITP + Oxaloacetate <=> IDP + Phosphoenolpyruvate + CO2 (R00726, EC 4.1.1.32). Catalysed by phosphoenolpyruvate carboxykinase (GTP): Pepck1.
Caffeate <=> Caffeoyl-CoA. ATP + Caffeate + CoA <=> AMP + Diphosphate + Caffeoyl-CoA (R01943, EC 6.2.1.12). Catalysed by 4-coumarate--CoA ligase: 118457327, 118457330.
Ferulate <=> Feruloyl-CoA. ATP + Ferulate + CoA <=> AMP + Diphosphate + Feruloyl-CoA (R02194, EC 6.2.1.12). Catalysed by 4-coumarate--CoA ligase: 118457327, 118457330.
Sinapyl alcohol <=> Syringyl lignin (R03919, EC 1.11.1.7). Catalysed by peroxidase: 118464358; peroxiredoxin 6: Prx6a (118466233).
Sinapate <=> Sinapoyl-CoA. ATP + Sinapate + CoA <=> AMP + Diphosphate + Sinapoyl-CoA (R02221, EC 6.2.1.12). Catalysed by 4-coumarate--CoA ligase: 118457327, 118457330.
5-Hydroxyferulic acid <=> 5-Hydroxyferuloyl-CoA. 5-Hydroxyferulic acid + CoA + ATP <=> 5-Hydroxyferuloyl-CoA + AMP + Diphosphate (R06583, EC 6.2.1.12). Catalysed by 4-coumarate--CoA ligase: 118457327, 118457330.
3,4-Dihydroxy-L-phenylalanine <=> Dopamine. 3,4-Dihydroxy-L-phenylalanine <=> Dopamine + CO2 (R02080, EC 4.1.1.28). Catalysed by aromatic-L-amino-acid/L-tryptophan decarboxylase: 118456422.
Dopamine <=> 3,4-Dihydroxyphenylacetaldehyde. Dopamine + H2O + Oxygen <=> 3,4-Dihydroxyphenylacetaldehyde + Ammonia + Hydrogen peroxide (R04300, EC 1.4.3.4). Catalysed by monoamine oxidase: shps (118463073).
L-Tyrosine <=> 3,4-Dihydroxy-L-phenylalanine. L-Tyrosine + Oxygen <=> 3,4-Dihydroxy-L-phenylalanine + H2O (R00731, EC 1.14.18.1). Catalysed by tyrosinase: 118464146, 118465171.
L-Tyrosine <=> 3-(4-Hydroxyphenyl)pyruvate. L-Tyrosine + 2-Oxoglutarate <=> 3-(4-Hydroxyphenyl)pyruvate + L-Glutamate (R00734, EC 2.6.1.1, 2.6.1.5). Catalysed by tyrosine aminotransferase: Tat; aspartate aminotransferase, cytoplasmic: Got1; aspartate aminotransferase, mitochondrial: Got2.
L-Tyrosine <=> Tyramine. L-Tyrosine <=> Tyramine + CO2 (R00736, EC 4.1.1.28). Catalysed by aromatic-L-amino-acid/L-tryptophan decarboxylase: 118456422.
Tyramine <=> Dopamine. Tyramine + Oxygen + NADH + H+ <=> Dopamine + NAD+ + H2O (R02383, EC 1.14.18.1). Catalysed by tyrosinase: 118464146, 118465171.
L-Tyrosine <=> 3,4-Dihydroxy-L-phenylalanine. L-Tyrosine + Tetrahydrobiopterin + Oxygen <=> 3,4-Dihydroxy-L-phenylalanine + 4a-Hydroxytetrahydrobiopterin (R07212, EC 1.14.16.2). Catalysed by tyrosine 3-monooxygenase: ple (118467698).
Coniferyl alcohol <=> Guaiacyl lignin (R02596, EC 1.11.1.7). Catalysed by peroxidase: 118464358; peroxiredoxin 6: Prx6a.
4-Coumaryl alcohol <=> p-Hydroxyphenyl lignin (R04007, EC 1.11.1.7). Catalysed by peroxidase: 118464358; peroxiredoxin 6: Prx6a.
Dimethylallyl diphosphate <=> tRNA containing 6-isopentenyladenosine. Dimethylallyl diphosphate + tRNA adenine <=> Diphosphate + tRNA containing 6-isopentenyladenosine (R01122, EC 2.5.1.75). Catalysed by tRNA dimethylallyltransferase: 118459922.
Menaquinol <=> 2,3-Epoxymenaquinone. 2,3-Epoxymenaquinone + Gla protein + H2O <=> Menaquinol + Gla protein precursor + CO2 + Oxygen (R09991, EC 4.1.1.90). Catalysed by vitamin K-dependent gamma-carboxylase: 118467472.
Menaquinone <=> 2,3-Epoxymenaquinone. 2,3-Epoxymenaquinone + Dithiothreitol <=> Menaquinone + Oxidized dithiothreitol + H2O (R09992, EC 1.17.4.4). Catalysed by vitamin-K-epoxide reductase (warfarin-sensitive): Vkor (118460223).
Phylloquinone <=> Vitamin K1 epoxide. Phylloquinone + Oxidized dithiothreitol + H2O <=> Vitamin K1 epoxide + Dithiothreitol (R03511, EC 1.17.4.4). Catalysed by vitamin-K-epoxide reductase (warfarin-sensitive): Vkor.
Phylloquinol <=> Vitamin K1 epoxide. Gla protein + Vitamin K1 epoxide + H2O <=> Gla protein precursor + Phylloquinol + CO2 + Oxygen (R05144, EC 4.1.1.90). Catalysed by vitamin K-dependent gamma-carboxylase: 118467472.
L-Histidine <=> Histamine. L-Histidine <=> Histamine + CO2 (R01167, EC 4.1.1.22). Catalysed by histidine decarboxylase: Hdc (118457911).
L-Glutamate <=> 2-Oxoglutarate. 2 L-Glutamate + NAD+ <=> L-Glutamine + 2-Oxoglutarate + NADH + H+ (R00093, EC 1.4.1.14). Catalysed by glutamate synthase (NADH): 118465043.
2-Oxoglutarate <=> Succinyl-CoA. 2-Oxoglutarate + CoA + NAD+ <=> Succinyl-CoA + CO2 + NADH + H+ (R08549, EC 1.2.1.105). Catalysed by 2-oxoglutarate dehydrogenase E1 component: 118467469; dihydrolipoyl dehydrogenase: 118467027; 2-oxoglutarate dehydrogenase E2 component (dihydrolipoamide succinyltransferase): 118467444.
L-Glutamate <=> L-Glutamyl 5-phosphate. ATP + L-Glutamate <=> ADP + L-Glutamyl 5-phosphate (R00239, EC 2.7.2.11). Catalysed by delta-1-pyrroline-5-carboxylate synthetase: P5CS (118461280).
Uroporphyrinogen I <=> Coproporphyrinogen I. Uroporphyrinogen I <=> Coproporphyrinogen I + 4 CO2 (R04972, EC 4.1.1.37). Catalysed by uroporphyrinogen decarboxylase: Urod.
Coproporphyrinogen III <=> Coproporphyrin III. Coproporphyrinogen III + 3 Oxygen <=> Coproporphyrin III + 3 Hydrogen peroxide (R04178, EC 1.3.3.15). Catalysed by protoporphyrinogen/coproporphyrinogen III oxidase: Ppox.
Heme <=> Biliverdin. Heme + 3 [Reduced NADPH---hemoprotein reductase] + 3 Oxygen <=> Biliverdin + CO + Fe2+ + 3 [Oxidized NADPH---hemoprotein reductase] + 3 H2O (R00311, EC 1.14.14.18). Catalysed by heme oxygenase 2: Ho (118459257).
Heme <=> Heme O. Heme + H2O + trans,trans-Farnesyl diphosphate <=> Heme O + Diphosphate (R07411, EC 2.5.1.141). Catalysed by heme o synthase: Cox10 (118456838).
Heme O <=> Heme A. Heme O + H2O + 2 Acceptor <=> Heme A + 2 Reduced acceptor (R07412, EC 1.17.99.9). Catalysed by heme a synthase: 118456565.
3-Phospho-D-glycerate <=> 3-Phospho-D-glyceroyl phosphate. ATP + 3-Phospho-D-glycerate <=> ADP + 3-Phospho-D-glyceroyl phosphate (R01512, EC 2.7.2.3). Catalysed by phosphoglycerate kinase: Pgk (118461644).
3-Phospho-D-glycerate <=> 3-Phosphonooxypyruvate. 3-Phospho-D-glycerate + NAD+ <=> 3-Phosphonooxypyruvate + NADH + H+ (R01513, EC 1.1.1.95). Catalysed by D-3-phosphoglycerate dehydrogenase / 2-oxoglutarate reductase: 118460571.
L-Serine <=> Pyruvate. L-Serine <=> Pyruvate + Ammonia (R00220, EC 4.3.1.19). Catalysed by threonine dehydratase: 118458420.
L-Serine <=> O-Phospho-L-serine. O-Phospho-L-serine + H2O <=> L-Serine + Orthophosphate (R00582, EC 3.1.3.3). Catalysed by phosphoserine phosphatase: aay (118462879).
O-Phospho-L-serine <=> 3-Phosphonooxypyruvate. O-Phospho-L-serine + 2-Oxoglutarate <=> 3-Phosphonooxypyruvate + L-Glutamate (R04173, EC 2.6.1.52). Catalysed by phosphoserine aminotransferase: 118462078.
L-Serine <=> L-Cysteine. L-Serine + Hydrogen sulfide <=> L-Cysteine + H2O (R00891, EC 4.2.1.22). Catalysed by cystathionine beta-synthase: 118458712.
L-Serine <=> L-Cystathionine. L-Serine + L-Homocysteine <=> L-Cystathionine + H2O (R01290, EC 4.2.1.22). Catalysed by cystathionine beta-synthase: 118458712.
L-Cystathionine <=> L-Cysteine. L-Cystathionine + H2O <=> L-Cysteine + Ammonia + 2-Oxobutanoate (R01001, EC 4.4.1.1). Catalysed by cystathionine gamma-lyase: Cth (118464464).
L-Cystathionine <=> L-Homocysteine. L-Cystathionine + H2O <=> L-Homocysteine + Ammonia + Pyruvate (R01286, EC 4.4.1.13). Catalysed by kynurenine---oxoglutarate transaminase / cysteine-S-conjugate beta-lyase / glutamine---phenylpyruvate transaminase: Kyat (118466585).
2-Oxo-5-methylthiopentanoic acid <=> Homomethionine. 2-Oxo-5-methylthiopentanoic acid + L-Amino acid <=> Homomethionine + 2-Oxo acid (R08622, EC 2.6.1.-). Catalysed by branched-chain amino acid aminotransferase: Bcat.
L-Homocysteine <=> L-Methionine. S-Methyl-L-methionine + L-Homocysteine <=> 2 L-Methionine (R11063, EC 2.1.1.10). Catalysed by homocysteine S-methyltransferase: 118457703.
D-Glycerate <=> 2-Phospho-D-glycerate. D-Glycerate + ATP <=> 2-Phospho-D-glycerate + ADP (R08572, EC 2.7.1.165). Catalysed by glycerate 2-kinase: 118458768.
2-Phospho-D-glycerate <=> Phosphoenolpyruvate. 2-Phospho-D-glycerate <=> Phosphoenolpyruvate + H2O (R00658, EC 4.2.1.11). Catalysed by enolase 1/2/3: Eno (118459686).
2-Phospho-D-glycerate <=> 3-Phospho-D-glycerate (R01518, EC 5.4.2.11). Catalysed by 2,3-bisphosphoglycerate-dependent phosphoglycerate mutase: 118459626, 118468570.
Ammonia <=> L-Glutamine. L-Glutamine + H2O <=> L-Glutamate + Ammonia (R00256, EC 3.5.1.2, 6.3.5.5). Catalysed by glutaminase: GLS (118459939); carbamoyl-phosphate synthase / aspartate carbamoyltransferase / dihydroorotase: rudimentary.
L-Proline <=> (S)-1-Pyrroline-5-carboxylate. L-Proline + NAD+ <=> (S)-1-Pyrroline-5-carboxylate + NADH + H+ (R01248, EC 1.5.1.2). Catalysed by pyrroline-5-carboxylate reductase: P5cr (118459503), P5cr-2 (118462549).
L-Proline <=> (S)-1-Pyrroline-5-carboxylate. L-Proline + NADP+ <=> (S)-1-Pyrroline-5-carboxylate + NADPH + H+ (R01251, EC 1.5.1.2). Catalysed by pyrroline-5-carboxylate reductase: P5cr, P5cr-2.
L-Proline <=> (S)-1-Pyrroline-5-carboxylate. L-Proline + Quinone <=> (S)-1-Pyrroline-5-carboxylate + Hydroquinone (R01253, EC 1.5.5.2). Catalysed by proline dehydrogenase: slgA (118458323).
ATP + Glycerol <=> ADP + sn-Glycerol 3-phosphate (R00847, EC 2.7.1.30). Catalysed by glycerol kinase: 118456582, Gk2 (118460797), Gk1 (118463543), mri (118463544).
ADP <=> ATP. ATP + H2O <=> ADP + Orthophosphate (R00086, EC 3.6.1.15). Catalysed by nucleoside-triphosphatase: 118464847.
ATP + 1-Acylglycerol <=> ADP + 1-Acyl-sn-glycerol 3-phosphate (R02757, EC 2.7.1.94). Catalysed by acylglycerol kinase: Mulk (118464475).
Links 1-Acylglycerol and Glycerol. 1-Acylglycerol + H2O <=> Glycerol + Fatty acid (R01351, EC 3.1.1.23). Catalysed by abhydrolase domain-containing protein 16A: 118467071.
Links Glycerol and D-Glyceraldehyde. Glycerol + NAD+ <=> D-Glyceraldehyde + NADH + H+ (R01036, EC 1.1.1.21). Catalysed by aldehyde reductase: 118465440, 118465577, 118465579, 118465580, 118465581, 118465582, 118466975.
Links D-Glyceraldehyde and D-Glycerate. D-Glyceraldehyde + NAD+ + H2O <=> D-Glycerate + NADH + H+ (R01752, EC 1.2.1.3). Catalysed by aldehyde dehydrogenase (NAD+): Aldh, 118457811, 118458539; aldehyde dehydrogenase family 7 member A1: Aldh7A1.
Links Triacylglycerol and 1,2-Diacyl-sn-glycerol. Triacylglycerol + H2O <=> 1,2-Diacyl-sn-glycerol + Fatty acid (R02250, EC 3.1.1.3). Catalysed by pancreatic triacylglycerol lipase: 118462956; gastric triacylglycerol lipase: 118459572, 118464510.
1,2-Diacyl-sn-glycerol <=> Phosphatidate. Phosphatidate + H2O <=> 1,2-Diacyl-sn-glycerol + Orthophosphate (R02239, EC 3.1.3.4). Catalysed by phospholipid phosphatase: 118461848, 118462594; phosphatidate phosphatase LPIN: Lpin (118465298); diacylglycerol diphosphate phosphatase / phosphatidate phosphatase: 118468498.
Phosphatidylserine <=> Phosphatidylethanolamine. Phosphatidylserine <=> Phosphatidylethanolamine + CO2 (R02055, EC 4.1.1.65). Catalysed by phosphatidylserine decarboxylase: Pisd (118458511).
Phosphatidylethanolamine <=> Phosphatidate. Phosphatidylethanolamine + H2O <=> Ethanolamine + Phosphatidate (R02051, EC 3.1.4.4). Catalysed by phospholipase D1/2: Pld (118464075); phospholipase D3/4: 118468590.
Phosphatidate <=> CDP-diacylglycerol. CTP + Phosphatidate <=> Diphosphate + CDP-diacylglycerol (R01799, EC 2.7.7.41). Catalysed by phosphatidate cytidylyltransferase: Cds (118466272).
Phosphatidylcholine <=> Phosphatidate. Phosphatidylcholine + H2O <=> Phosphatidate + Choline (R01310, EC 3.1.4.4). Catalysed by phospholipase D1/2: Pld; phospholipase D3/4: 118468590.
Phosphatidate <=> 1-Acyl-sn-glycerol 3-phosphate. Phosphatidate + CoA <=> 1-Acyl-sn-glycerol 3-phosphate + Acyl-CoA (R02241, EC 2.3.1.51). Catalysed by lysophosphatidate acyltransferase: Agpat1 (118461045), 118468952; lysophosphatidic acid acyltransferase / lysophosphatidylinositol acyltransferase: 118464489.
1,2-Diacyl-sn-glycerol <=> Phosphatidate. ATP + 1,2-Diacyl-sn-glycerol <=> ADP + Phosphatidate (R02240, EC 2.7.1.107). Catalysed by diacylglycerol kinase (ATP): 118459555, 118461911, Dgkepsilon (118463061), 118463694.
Links Triacylglycerol and 1,2-Diacyl-sn-glycerol. Triacylglycerol + CoA <=> 1,2-Diacyl-sn-glycerol + Acyl-CoA (R02251, EC 2.3.1.20). Catalysed by diacylglycerol O-acyltransferase 1: mdy (118468391).

This pathway is Biosynthesis of secondary metabolites - Anopheles albimanus.
KEGG pathway aali01110
Class: Pathway map
